One subsystem of 585502.3 (emmamglass/ProbioticsAndWomensHealth), a genome-scale metabolic model of Hallella bergensis DSM 17361: 11 reactions and 9 genes.
The model file names no subsystems; reactions are grouped by the subsystem or pathway that their identifiers have in BiGG, VMH, KEGG or MetaCyc, so a group may be only a fragment of its pathway.
Gene identifiers with a prefix, such as pdt:Prede_1414, appear to be sequence matches in KEGG and can belong to other species.

reaction | equation | compartment | EC | gene rule | PMID
(E)-4-hydroxy-3-methylbut-2-en-1-yl-diphosphate:oxidized ferredoxin | 2-C-methyl-D-erythritol2-4-cyclodiphosphate + 2 H+ + 2 Reducedferredoxin <=> 1-Hydroxy-2-methyl-2-butenyl 4-diphosphate + H2O + 2 Oxidizedferredoxin | cytosol | 1.17.7.1 | pdt:Prede_1414 | -
(E)-4-hydroxy-3-methylbut-2-en-1-yl diphosphate reductase | NADH + H+ + 1-Hydroxy-2-methyl-2-butenyl 4-diphosphate => H2O + NAD + DMAPP | cytosol | 1.17.1.2 | pdt:Prede_1540 or piv:NCTC13079_00754 | -
(2E,6E)-farnesyl diphosphate synthetase | DMAPP + Isopentenyldiphosphate => PPi + H+ + Geranyldiphosphate | cytosol | 2.5.1.1 | pdt:Prede_1552 | -
(2E,6E)-farnesyl diphosphate synthase | Geranyldiphosphate + Isopentenyldiphosphate => PPi + H+ + Farnesyldiphosphate | cytosol | 2.5.1.10 | pdt:Prede_1552 | -
(2E,6E)-Farnesyl-Diphosphate:Isopentenyl-Diphosphate Farnesyltranstransferase (Adding 5 Isopentenyl Units) | 5 Isopentenyldiphosphate + Farnesyldiphosphate => Farnesylfarnesylgeraniol + 5 PPi + 5 H+ | cytosol | 2.5.1.90 | pdt:Prede_1455 | -
Trans,Trans-Farnesyl-Diphosphate:Isopentenyl-Diphosphate Farnesyltranstransferase | Isopentenyldiphosphate + Farnesyldiphosphate => Geranylgeranyl diphosphate + PPi + H+ | cytosol | 2.5.1.29 | pdt:Prede_1552 | -
(E)-4-hydroxy-3-methylbut-2-en-1-yl diphosphate reductase | NADPH + H+ + 1-Hydroxy-2-methyl-2-butenyl 4-diphosphate => H2O + NADP + Isopentenyldiphosphate | cytosol | 1.17.1.2 | pdt:Prede_1540 or piv:NCTC13079_00754 | -
Di-Trans,Poly-Cis-Decaprenyl-Diphosphate:Isopentenyl-Diphosphate | trans,trans,cis-Geranylgeranyl diphosphate + 7 Isopentenyldiphosphate => 7 PPi + 7 H+ + Bactoprenyl diphosphate | cytosol | 2.5.1.31 | pmz:HMPREF0659_A6367 | -
1-Deoxy-D-xylulose-5-phosphate isomeroreductase | 2-C-methyl-D-erythritol4-phosphate + NADP <=> NADPH + H+ + 1-deoxy-D-xylulose5-phosphate | cytosol | 1.1.1.267 | pdt:Prede_1170 | -
Cdp-Me Kinase | 4--cytidine5-diphospho-2-C-methyl-D-erythritol + ATP <=> 2-phospho-4--cytidine5-diphospho-2-C-methyl-D-erythritol + ADP + H+ | cytosol | 2.7.1.148 | pdt:Prede_0779 | -
2-C-methyl-D-erythritol 2,4-cyclodiphosphate synthase | CMP + 2-C-methyl-D-erythritol2-4-cyclodiphosphate => 2-phospho-4--cytidine5-diphospho-2-C-methyl-D-erythritol | cytosol | 4.6.1.12 | pit:PIN17_A0159 | -

Genes: pdt:Prede_1455, pdt:Prede_1414, pdt:Prede_1170, pdt:Prede_1552, pdt:Prede_0779, pdt:Prede_1540, piv:NCTC13079_00754, pit:PIN17_A0159, pmz:HMPREF0659_A6367

Subsystem: Terpenoid backbone biosynthesis